AGORA2 Bacillus cereus VD102: Flavonoid, isoflavonoid, and polyphenol metabolism
Organism: Bacillus cereus VD102
38 reactions and 28 genes.

- Anhalonidine + S-Adenosyl-L-methionine <-> S-Adenosyl-L-homocysteine + Anhalonine + H+ in the cytosol. S-Adenosyl-L-methionine:Anhalonidine O-methyltransferase, encoded by IIK_RS18110 or WP_000428847.1.
- Aklanonic acid + S-Adenosyl-L-methionine <-> S-Adenosyl-L-homocysteine + Aklanonic acid methyl ester in the cytosol. S-adenosyl-L-methionine:aklanonate O-methyltransferase, encoded by IIK_RS18110 or WP_000428847.1.
- S-Adenosyl-L-methionine + zymosterol <-> S-Adenosyl-L-homocysteine + Fecosterol + H+ in the cytosol. S-Adenosyl-L-methionine:zymosterol C-methyltransferase, encoded by WP_000679598.1 or IIK_RS13140.
- S-Adenosyl-L-methionine + Cycloartenol <-> 24-Methylenecycloartanol + S-Adenosyl-L-homocysteine + H+ in the cytosol. S-Adenosyl-L-methionine: Cycloartenol Methyltransferase, encoded by WP_000679598.1 or IIK_RS13140.
- S-Adenosyl-L-methionine + Cathine <-> S-Adenosyl-L-homocysteine + H+ + (+)-Pseudoephedrine in the cytosol. S-Adenosyl-L-methionine:D-cathine N-methyltransferase, encoded by WP_000428847.1 or IIK_RS18110.
- 4-Demethylpremithramycinone + S-Adenosyl-L-methionine <-> S-Adenosyl-L-homocysteine + H+ + Premithramycinone in the cytosol. S-adenosyl-L-methionine:4-demethylpremithramycinone O-methyltransferase, encoded by WP_000428847.1 or IIK_RS18110.
- S-Adenosyl-L-methionine + Hydroxyspirilloxanthin <-> S-Adenosyl-L-homocysteine + H+ + Spirilloxanthin in the cytosol. S-adenosyl-L-methionine:demethylspheroidene O-methyltransferase, encoded by IIK_RS18110 or WP_000428847.1.
- 3,4-Dehydrorhodopin + S-Adenosyl-L-methionine <-> S-Adenosyl-L-homocysteine + Anhydrorhodovibrin + H+ in the cytosol. S-adenosyl-L-methionine:demethylspheroidene O-methyltransferase, encoded by IIK_RS18110 or WP_000428847.1.
- S-Adenosyl-L-methionine + Demethylspheroidene <-> S-Adenosyl-L-homocysteine + H+ + Spheroidene in the cytosol. S-adenosyl-L-methionine:demethylspheroidene O-methyltransferase, encoded by IIK_RS18110 or WP_000428847.1.
- 3,4-Dihydrorhodovibrin + S-Adenosyl-L-methionine <-> S-Adenosyl-L-homocysteine + H+ + 3,4,3,4-Tetrahydrospirilloxanthin in the cytosol. S-adenosyl-L-methionine:demethylspheroidene O-methyltransferase, encoded by IIK_RS18110 or WP_000428847.1.
- S-Adenosyl-L-methionine + Rhodopin <-> 3,4-Dihydroanhydrorhodovibrin + S-Adenosyl-L-homocysteine + H+ in the cytosol. S-adenosyl-L-methionine:demethylspheroidene O-methyltransferase, encoded by IIK_RS18110 or WP_000428847.1.
- S-Adenosyl-L-methionine + Floramultine <-> S-Adenosyl-L-homocysteine + H+ + Kreysigine in the cytosol. S-Adenosyl-L-methionine: Floramultine O-methyltransferase, encoded by WP_000428847.1 or IIK_RS18110.
- 2-Hexaprenyl-6-methoxy-1,4-benzoquinone + S-Adenosyl-L-methionine <-> 2-Hexaprenyl-3-methyl-6-methoxy-1,4-benzoquinone + S-Adenosyl-L-homocysteine + H+ in the cytosol. S-Adenosyl-L-methionine: 2-Hexaprenyl-6-methoxy-1,4-benzoquinone methyltransferase, encoded by WP_000428847.1 or IIK_RS18110.
- 2-Hexaprenyl-6-hydroxyphenol + S-Adenosyl-L-methionine <-> 2-Hexaprenyl-6-methoxyphenol + S-Adenosyl-L-homocysteine + H+ in the cytosol. S-Adenosyl-L-methionine: 2-Hexaprenyl-6-hydroxyphenol methyltransferase, encoded by WP_000428847.1 or IIK_RS18110.
- S-Adenosyl-L-methionine + Isoandrocymbine <-> S-Adenosyl-L-homocysteine + H+ + O-Methylandrocymbine in the cytosol. S-Adenosyl-L-methionine:Isoandrocymbine O-methyltransferase, encoded by IIK_RS18110 or WP_000428847.1.
- S-Adenosyl-L-methionine + Juvenile hormone III acid <-> S-Adenosyl-L-homocysteine + Juvenile hormone III in the cytosol. S-adenosyl-L-methionine:juvenile hormone III acid O-methyltransferase, encoded by IIK_RS18110 or WP_000428847.1.
- 2-Methyl-6-phytylquinol + S-Adenosyl-L-methionine <-> 2,3-Dimethyl-5-phytylquinol + S-Adenosyl-L-homocysteine + H+ in the cytosol. S-adenosyl-L-methionine:2-methyl-6-phytyl-1,4-benzoquinol C3-methyltransferase, encoded by IIK_RS18110 or WP_000428847.1.
- 16-Methoxy-2,3-dihydro-3-hydroxytabersonine + S-Adenosyl-L-methionine <-> S-Adenosyl-L-homocysteine + Deacetoxyvindoline + H+ in the cytosol. S-adenosyl-L-methionine:16-methoxy-2,3-dihydro-3-hydroxytabersonine N-methyltransferase, encoded by WP_000853114.1 or IIK_RS16405.
- S-Adenosyl-L-methionine + Norephedrine <-> S-Adenosyl-L-homocysteine + Ephedrine + H+ in the cytosol. S-Adenosyl-L-methionine:norephedrine N-methyltransferase, encoded by WP_000428847.1 or IIK_RS18110.
- S-Adenosyl-L-methionine + Nogalonic acid <-> S-Adenosyl-L-homocysteine + Nogalonic acid methyl ester in the cytosol. S-adenosyl-L-methionine:nogalonic-acid O-methyltransferase, encoded by WP_000428847.1 or IIK_RS18110.
- S-Adenosyl-L-methionine + Apigenin <-> Acacetin + S-Adenosyl-L-homocysteine + H+ in the cytosol. S-Adenosyl-L-methionine:5,7,4-trihydroxyflavone 4-O-methyltransferase, encoded by IIK_RS22730 or IIK_RS07875.
- 2,7-Dihydroxy-4-methoxyisoflavanone <-> Formononetin + H2O in the cytosol. 2,7-dihydroxy-4-methoxyisoflavanone hydro-lyase, encoded by WP_000811326.1.
- Deoxylimonate + H2O <-> Deoxylimononic acid D-ring-lactone + H+ in the cytosol. Deoxylimonate A-ring-lactonohydrolase, encoded by IIK_RS15015 or IIK_RS00795.
- gamma-Coniceine + NADPH <-> Coniine + NADP+ in the cytosol. Gamma-Coniceine reductase, encoded by WP_000259550.1.
- Caffeoyl-CoA + Pelargonidin 3,5-di-beta-D-glucoside <-> CoA + H+ + Pelargonidin 3-glucoside 5-caffeoylglucoside in the cytosol. hydroxycinnamoyl-CoA:anthocyanidin 3,5-diglucoside 5-O-glucoside-6-O-hydroxycinnamoyltransferase, encoded by IIK_RS24225.
- Caffeoyl-CoA + Delphinidin 3,5-diglucoside <-> CoA + Delphinidin 3-glucoside 5-caffoyl-glucoside + H+ in the cytosol. hydroxycinnamoyl-CoA:anthocyanidin 3,5-diglucoside 5-O-glucoside-6-O-hydroxycinnamoyltransferase, encoded by IIK_RS24225.
- 4-coumaroyl-CoA(4-) + Pelargonidin 3,5-di-beta-D-glucoside <-> Pelargonidin 3-O-beta-D-glucoside 5-O-(6-coumaroyl-beta-D-glucoside) + CoA in the cytosol. hydroxycinnamoyl-CoA:anthocyanidin 3,5-diglucoside 5-O-glucoside-6-O-hydroxycinnamoyltransferase, encoded by IIK_RS24225.
- 4-coumaroyl-CoA(4-) + Delphinidin 3,5-diglucoside <-> Delphinidin 3-O-beta-D-glucoside 5-O-(6-coumaroyl-beta-D-glucoside) + CoA in the cytosol. hydroxycinnamoyl-CoA:anthocyanidin 3,5-diglucoside 5-O-glucoside-6-O-hydroxycinnamoyltransferase, encoded by IIK_RS24225.
- Caffeoyl-CoA + Cyanin <-> Cyanidin 3-glucoside 5-caffeoylglucoside + CoA + H+ in the cytosol. hydroxycinnamoyl-CoA:anthocyanidin 3,5-diglucoside 5-O-glucoside-6-O-hydroxycinnamoyltransferase, encoded by IIK_RS24225.
- 4-coumaroyl-CoA(4-) + Cyanin <-> Cyanidin 3-O-beta-D-glucoside 5-O-(6-coumaroyl-beta-D-glucoside) + CoA in the cytosol. hydroxycinnamoyl-CoA:anthocyanidin 3,5-diglucoside 5-O-glucoside-6-O-hydroxycinnamoyltransferase, encoded by IIK_RS24225.
- 2-Hydroxy-2,3-dihydrogenistein <-> Genistein + H2O in the cytosol. 2-hydroxy-2,3-dihydrogenistein hydro-lyase (genistein-forming), encoded by WP_000811326.1.
- Kievitone hydrate <-> H2O + Kievitone in the cytosol. Kievitone-hydrate hydro-lyase, encoded by IIK_RS06885.
- NAD+ + (R)-Mandelate <-> Benzoylformate + H+ + NADH in the cytosol. (R)-mandelate:NAD+ 2-oxidoreductase, encoded by WP_000414848.1 or IIK_RS12250 or WP_001290626.1 or IIK_RS05955.
- H2O + NAD+ + (R)-(+)-Citronellal <-> Citronellate + 2 H+ + NADH in the cytosol. (R)-(+)-Citronellal:NAD+ Oxidoreductase, encoded by IIK_RS12250 or WP_000414848.1 or IIK_RS05955 or WP_001290626.1.
- H2O + NAD+ + (S)-3,7-Dimethyloct-6-enal <-> Citronellate + 2 H+ + NADH in the cytosol. (S)-(-)-Citronellal:NAD+ Oxidoreductase, encoded by IIK_RS05955 or WP_001290626.1 or WP_000414848.1 or IIK_RS12250.
- 2,7,4-Trihydroxyisoflavanone <-> Daidzein + H2O in the cytosol. 2,7,4-trihydroxyisoflavanone hydro-lyase (daidzein-forming), encoded by WP_000811326.1.
- Violaxanthin <-> Neoxanthin in the cytosol. violaxanthin-neoxanthin isomerase (epoxide-opening), encoded by WP_001998138.1 or WP_000797124.1 or WP_000721036.1 or IIK_RS11985 or WP_001166474.1 or WP_000957215.1 or IIK_RS06295 or WP_001099568.1 or WP_000703127.1 or WP_000208295.1.
- 9-cis-Neoxanthin <-> 9-cis-Violaxanthin in the cytosol. violaxanthin-neoxanthin isomerase (epoxide-opening), encoded by WP_001998138.1 or WP_000797124.1 or WP_000721036.1 or IIK_RS11985 or WP_000208295.1 or WP_000703127.1 or WP_001099568.1 or WP_001166474.1 or WP_000957215.1 or IIK_RS06295.